AGORA2 Bacillus cereus VDM034: Isoquinoline alkaloid biosynthesis
Organism: Bacillus cereus VDM034
3 reactions and 4 genes.

1. S-Adenosyl-L-methionine:unsaturated-phospholipid methyltransferase
   S-Adenosyl-L-methionine + Phospholipid olefinic fatty acid <=> S-Adenosyl-L-homocysteine + H+ + Phospholipid methylene fatty acid  (cytosol)
   Genes: IKO_RS05050 or WP_002141031.1

2. S-Adenosyl-L-methionine: Avermectin B2a aglycone methyltransferase
   Avermectin B2a aglycone + S-Adenosyl-L-methionine <=> S-Adenosyl-L-homocysteine + Avermectin A2a aglycone + H+  (cytosol)
   Genes: IKO_RS03470 or WP_002186420.1

3. S-adenosyl-L-homocysteine:Norgalanthamine N-methyltransferase
   S-Adenosyl-L-methionine + Epinorgalanthamine <=> S-Adenosyl-L-homocysteine + Galanthamine + H+  (cytosol)
   Genes: IKO_RS03470 or WP_002186420.1